1206734.4 (emmamglass/ProbioticsAndWomensHealth): Glycerolipid metabolism
Organism: Nocardia paucivorans NBRC 100373
8 reactions and 39 genes.
The model file names no subsystems; reactions are grouped by the subsystem or pathway that their identifiers have in BiGG, VMH, KEGG or MetaCyc, so a group may be only a fragment of its pathway.
Gene identifiers with a prefix, such as noz:DMB37_40050, appear to be sequence matches in KEGG and can belong to other species.

1. Acyl-Coa:1,2-Diacyl-Sn-Glycerol O-Acyltransferase, EC 2.3.1.20
   Triglyceride + CoA ⇌ 1,2-Diacyl-sn-glycerol + Acyl-CoA  (cytosol)
   Genes: noz:DMB37_40050 or ncy:NOCYR_0139 or ncy:NOCYR_2693 or ncy:NOCYR_0183 or nfa:NFA_1810 or rhb:NY08_4258 or nad:NCTC11293_00587 or rrz:CS378_21855 or nod:FOH10_30510 or gta:BCM27_01545 or nod:FOH10_05730 or ncy:NOCYR_4324 or ncy:NOCYR_0754 or ncy:NOCYR_0138 or nod:FOH10_02745 or nno:NONO_c65620 or euz:DVS28_a1954 or salj:SMD11_0769 or nbr:O3I_018620 or gbr:Gbro_0210

2. ATP:1,2-diacylglycerol 3-phosphotransferase, EC 2.7.1.107
   ATP + 1,2-Diacyl-sn-glycerol ⇌ ADP + H+ + 1,2-diacyl-sn-glycerol 3-phosphate  (cytosol)
   Genes: atf:Ach5_48170 or hyh:D3Y59_03260 or ncy:NOCYR_1408

3. Diacylglycerol Acylhydrolase, EC 3.1.1.3, 3.1.1.79
   H2O + 1,2-Diacyl-sn-glycerol ⇌ Carboxylic acid + H+ + Glyceride  (cytosol)
   Genes: rop:ROP_64340 or mab:MAB_4351 or mli:MULP_01676 or rop:ROP_15770 or ncy:NOCYR_3496

4. Monoacylglycerol Acylhydrolase, EC 3.1.1.23, 3.1.1.79
   Glyceride + H2O ⇌ Glycerol + Carboxylic acid + H+  (cytosol)
   Genes: sli:Slin_3672 or nbr:O3I_011180 or nno:NONO_c30770 or mrm:A7982_03111

5. ATP:glycerol 3-phosphotransferase, EC 2.7.1.30
   ATP + Glycerol ⇌ ADP + H+ + Glycerol-3-phosphate  (cytosol)
   Genes: noz:DMB37_26525

6. Sn-Glycerol-3-Phosphate Phosphohydrolase, EC 3.1.3.21
   Glycerol-3-phosphate + H2O → Glycerol + Phosphate  (cytosol)
   Genes: vpn:A21D_00453 or gom:D7316_01316 or ncy:NOCYR_2187

7. D-Glyceraldehyde:Nad+ Oxidoreductase, EC 1.2.1.3
   D-Glyceraldehyde + H2O + NAD → Glycerate + NADH + 2 H+  (cytosol)
   Genes: ncy:NOCYR_4389 or ncy:NOCYR_1046 or nno:NONO_c42850

8. Triacylglycerol acylhydrolase, EC 3.1.1.3
   H2O + Triglyceride ⇌ 1,2-Diacyl-sn-glycerol + H+ + Fatty acid  (cytosol)
   Genes: rop:ROP_64340 or mab:MAB_4351 or mli:MULP_01676 or rop:ROP_15770 or ncy:NOCYR_3496

Genes: noz:DMB37_40050, ncy:NOCYR_0139, ncy:NOCYR_2693, ncy:NOCYR_0183, nfa:NFA_1810, rhb:NY08_4258, nad:NCTC11293_00587, rrz:CS378_21855, nod:FOH10_30510, gta:BCM27_01545, nod:FOH10_05730, ncy:NOCYR_4324, ncy:NOCYR_0754, ncy:NOCYR_0138, nod:FOH10_02745, nno:NONO_c65620, euz:DVS28_a1954, salj:SMD11_0769, nbr:O3I_018620, gbr:Gbro_0210, ncy:NOCYR_4389, ncy:NOCYR_1046, nno:NONO_c42850, atf:Ach5_48170, hyh:D3Y59_03260, ncy:NOCYR_1408, sli:Slin_3672, nbr:O3I_011180, nno:NONO_c30770, mrm:A7982_03111, rop:ROP_64340, mab:MAB_4351, mli:MULP_01676, rop:ROP_15770, ncy:NOCYR_3496, vpn:A21D_00453, gom:D7316_01316, ncy:NOCYR_2187, noz:DMB37_26525